Diaphorobacter-nitroreducens (paromita98/RECONSTRUCTION-OF-GENOME-SCALE-METABOLIC-MODEL): icosapentaenoate biosynthesis III (8-desaturase, mammals)
Organism: Diaphorobacter nitroreducens
33 reactions and 2 genes.

reaction | equation | compartment | EC | gene rule | PMID
Butanoate:CoA ligase (AMP-forming) | ATP + CoA + Butyrate -> PPi + H+ + AMP + Butyryl-CoA | cytosol | 6.2.1.3 | NZ_CP016278_1_2692444_2694141 or NZ_CP016278_1_3506630_3508318 | -
Palmitate:CoA ligase (AMP-forming) | ATP + CoA + Palmitate -> PPi + H+ + AMP + Palmitoyl-CoA | cytosol | 6.2.1.3 | NZ_CP016278_1_2692444_2694141 or NZ_CP016278_1_3506630_3508318 | -
FACOAL140(ISO) | ATP + CoA + fa1 -> PPi + AMP + fa1coa | cytosol | 6.2.1.3 | NZ_CP016278_1_2692444_2694141 or NZ_CP016278_1_3506630_3508318 | -
FACOAL150(anteiso) | ATP + CoA + fa4 -> PPi + AMP + fa4coa | cytosol | 6.2.1.3 | NZ_CP016278_1_2692444_2694141 or NZ_CP016278_1_3506630_3508318 | -
FACOAL150(ISO) | ATP + CoA + fa3 -> PPi + AMP + fa3coa | cytosol | 6.2.1.3 | NZ_CP016278_1_2692444_2694141 or NZ_CP016278_1_3506630_3508318 | -
FACOAL160(ISO) | ATP + CoA + fa6 -> PPi + AMP + fa6coa | cytosol | 6.2.1.3 | NZ_CP016278_1_2692444_2694141 or NZ_CP016278_1_3506630_3508318 | -
FACOAL170(anteiso) | ATP + CoA + fa12 -> PPi + AMP + fa12coa | cytosol | 6.2.1.3 | NZ_CP016278_1_2692444_2694141 or NZ_CP016278_1_3506630_3508318 | -
FACOAL170(ISO) | ATP + CoA + fa11 -> PPi + AMP + fa11coa | cytosol | 6.2.1.3 | NZ_CP016278_1_2692444_2694141 or NZ_CP016278_1_3506630_3508318 | -
acyl-coenzyme A ligase | ATP + CoA + Myristic acid -> PPi + H+ + AMP + Myristoyl-CoA | cytosol | 6.2.1.3 | NZ_CP016278_1_2692444_2694141 or NZ_CP016278_1_3506630_3508318 | -
fatty-acid-CoA ligase (decanoate transport via vectoral Co-A coupling) | ATP [cytosol] + CoA [cytosol] + H+ [extracellular space] + Decanoate [extracellular space] -> PPi [cytosol] + 2 H+ [cytosol] + AMP [cytosol] + Decanoyl-CoA [cytosol] | several | 6.2.1.3 | NZ_CP016278_1_2692444_2694141 or NZ_CP016278_1_3506630_3508318 | -
fatty-acid-CoA ligase (dodecanoate transport via vectoral Co-A coupling) | ATP [cytosol] + CoA [cytosol] + H+ [extracellular space] + ddca [extracellular space] -> PPi [cytosol] + 2 H+ [cytosol] + AMP [cytosol] + Lauroyl-CoA [cytosol] | several | 6.2.1.3 | NZ_CP016278_1_2692444_2694141 or NZ_CP016278_1_3506630_3508318 | -
fatty-acid-CoA ligase (tetradecanoate transport via vectoral Co-A coupling) | ATP [cytosol] + CoA [cytosol] + H+ [extracellular space] + Myristic acid [extracellular space] -> PPi [cytosol] + 2 H+ [cytosol] + AMP [cytosol] + Myristoyl-CoA [cytosol] | several | 6.2.1.3 | NZ_CP016278_1_2692444_2694141 or NZ_CP016278_1_3506630_3508318 | -
fatty-acid-CoA ligase (tetradecenoate transport via vectoral Co-A coupling) | ATP [cytosol] + CoA [cytosol] + H+ [extracellular space] + tetradecenoate [extracellular space] -> PPi [cytosol] + H+ [cytosol] + AMP [cytosol] + Tetradecenoyl-CoA [cytosol] | several | 6.2.1.3 | NZ_CP016278_1_2692444_2694141 or NZ_CP016278_1_3506630_3508318 | -
fatty-acid-CoA ligase (hexadecanoate transport via vectoral Co-A coupling) | ATP [cytosol] + CoA [cytosol] + H+ [extracellular space] + Palmitate [extracellular space] -> PPi [cytosol] + 2 H+ [cytosol] + AMP [cytosol] + Palmitoyl-CoA [cytosol] | several | 6.2.1.3 | NZ_CP016278_1_2692444_2694141 or NZ_CP016278_1_3506630_3508318 | -
fatty-acid-CoA ligase (hexadecenoate transport via vectoral Co-A coupling) | ATP [cytosol] + CoA [cytosol] + H+ [extracellular space] + hexadecenoate [extracellular space] -> PPi [cytosol] + H+ [cytosol] + AMP [cytosol] + Hexadecenoyl-CoA [cytosol] | several | 6.2.1.3 | NZ_CP016278_1_2692444_2694141 or NZ_CP016278_1_3506630_3508318 | -
fatty-acid-CoA ligase (octadecanoate transport via vectoral Co-A coupling) | ATP [cytosol] + CoA [cytosol] + H+ [extracellular space] + ocdca [extracellular space] -> PPi [cytosol] + 2 H+ [cytosol] + AMP [cytosol] + strcoa [cytosol] | several | 6.2.1.3 | NZ_CP016278_1_2692444_2694141 or NZ_CP016278_1_3506630_3508318 | -
fatty-acid-CoA ligase (octadecenoate transport via vectoral Co-A coupling) | ATP [cytosol] + CoA [cytosol] + H+ [extracellular space] + octadecenoate [extracellular space] -> PPi [cytosol] + H+ [cytosol] + AMP [cytosol] + Octadecenoyl-CoA [cytosol] | several | 6.2.1.3 | NZ_CP016278_1_2692444_2694141 or NZ_CP016278_1_3506630_3508318 | -
fatty-acid-CoA ligase (hexanoate transport via vectoral Co-A coupling) | ATP [cytosol] + CoA [cytosol] + H+ [extracellular space] + Hexanoate [extracellular space] -> PPi [cytosol] + 2 H+ [cytosol] + AMP [cytosol] + Hexanoyl-CoA [cytosol] | several | 6.2.1.3 | NZ_CP016278_1_2692444_2694141 or NZ_CP016278_1_3506630_3508318 | -
fatty-acid-CoA ligase (octanoate transport via vectoral Co-A coupling) | ATP [cytosol] + CoA [cytosol] + H+ [extracellular space] + octanoate [extracellular space] -> PPi [cytosol] + 2 H+ [cytosol] + AMP [cytosol] + Octanoyl-CoA [cytosol] | several | 6.2.1.3 | NZ_CP016278_1_2692444_2694141 or NZ_CP016278_1_3506630_3508318 | -
octanoyl-CoA ligase | ATP + CoA + octanoate -> PPi + H+ + AMP + Octanoyl-CoA | cytosol | 6.2.1.3 | NZ_CP016278_1_2692444_2694141 or NZ_CP016278_1_3506630_3508318 | -
fatty-acid--CoA ligase (octadecynoate) | ATP + CoA + octadecynoate -> PPi + AMP + Octadecynoyl-CoA | cytosol | 6.2.1.3 | NZ_CP016278_1_2692444_2694141 or NZ_CP016278_1_3506630_3508318 | -
acyl-coenzyme A ligase | ATP + CoA + ocdca -> PPi + H+ + AMP + strcoa | cytosol | 6.2.1.3 | NZ_CP016278_1_2692444_2694141 or NZ_CP016278_1_3506630_3508318 | -
acyl-coenzyme A ligase | ATP + CoA + ddca -> PPi + H+ + AMP + Lauroyl-CoA | cytosol | 6.2.1.3 | NZ_CP016278_1_2692444_2694141 or NZ_CP016278_1_3506630_3508318 | -
fatty-acid--CoA ligase (decanoate), peroxisomal | ATP + CoA + Decanoate -> PPi + H+ + AMP + Decanoyl-CoA | cytosol | 6.2.1.3 | NZ_CP016278_1_2692444_2694141 or NZ_CP016278_1_3506630_3508318 | -
fatty-acid--CoA ligase (Iso-C16:1) | ATP + CoA + Fatty acid (Iso-C16:1) <-> PPi + H+ + AMP + Iso-C16:1 CoA | cytosol | 6.2.1.3 | NZ_CP016278_1_2692444_2694141 or NZ_CP016278_1_3506630_3508318 | -
fatty-acid--CoA ligase (anteiso-C17:1) | ATP + CoA + Fatty acid (Anteiso-C17:1) <-> PPi + H+ + AMP + Anteiso-C17:1 CoA | cytosol | 6.2.1.3 | NZ_CP016278_1_2692444_2694141 or NZ_CP016278_1_3506630_3508318 | -
fatty-acid--CoA ligase (Iso-C17:1) | ATP + CoA + Fatty acid (Iso-C17:1) <-> PPi + H+ + AMP + Iso-C17:1 CoA | cytosol | 6.2.1.3 | NZ_CP016278_1_2692444_2694141 or NZ_CP016278_1_3506630_3508318 | -
fatty-acid--CoA ligase (Iso-C14:0) | ATP + CoA + fa1 -> PPi + AMP + Iso-C14:0 CoA | cytosol | 6.2.1.3 | NZ_CP016278_1_2692444_2694141 or NZ_CP016278_1_3506630_3508318 | -
fatty-acid--CoA ligase (anteiso-C15:0) | ATP + CoA + fa4 -> PPi + AMP + Anteiso-C15:0 CoA | cytosol | 6.2.1.3 | NZ_CP016278_1_2692444_2694141 or NZ_CP016278_1_3506630_3508318 | -
fatty-acid--CoA ligase (Iso-C15:0) | ATP + CoA + fa3 -> PPi + AMP + Iso-C15:0 CoA | cytosol | 6.2.1.3 | NZ_CP016278_1_2692444_2694141 or NZ_CP016278_1_3506630_3508318 | -
fatty-acid--CoA ligase (Iso-C16:0) | ATP + CoA + fa6 -> PPi + AMP + Iso-C16:0 CoA | cytosol | 6.2.1.3 | NZ_CP016278_1_2692444_2694141 or NZ_CP016278_1_3506630_3508318 | -
fatty-acid--CoA ligase (Iso-C17:0) | ATP + CoA + fa11 -> PPi + AMP + Iso-C17:0 CoA | cytosol | 6.2.1.3 | NZ_CP016278_1_2692444_2694141 or NZ_CP016278_1_3506630_3508318 | -
acyl coa transferase (c18:1(c9)) | ATP + CoA + Oleate -> PPi + H+ + AMP + cis-octadec-9-enoyl-coa | cytosol | 6.2.1.3 | NZ_CP016278_1_2692444_2694141 or NZ_CP016278_1_3506630_3508318 | -